One subsystem of AGORA2 Lachnoclostridium nov ERR1022273, a genome-scale metabolic model of Lachnoclostridium nov ERR1022273, version 2.01: 10 reactions and 13 genes.
Reactions are grouped by the subsystem they have in other AGORA2 strains.

1. 6-Phosphogluconolactonase, EC 3.1.1.31
   6-phospho-D-glucono-1,5-lactone + H2O → 6-Phospho-D-gluconate + H+  (cytoplasm)
   Genes: ERR1022273.contigs.RAST.CDS.3145

2. Phosphoribosylpyrophosphate Synthetase, EC 2.7.6.1
   ATP + alpha-D-Ribose 5-phosphate ⇌ AMP + H+ + 5-Phospho-alpha-D-ribose 1-diphosphate  (cytoplasm)
   Genes: ERR1022273.contigs.RAST.CDS.1576 or ERR1022273.contigs.RAST.CDS.471

3. Ribose-5-Phosphate Isomerase, EC 5.3.1.6
   alpha-D-Ribose 5-phosphate ⇌ D-ribulose 5-phosphate(2-)  (cytoplasm)
   Genes: ERR1022273.contigs.RAST.CDS.1440

4. Ribulose 5-Phosphate 3-Epimerase, EC 5.1.3.1
   D-ribulose 5-phosphate(2-) ⇌ D-xylulose 5-phosphate(2-)  (cytoplasm)
   Genes: ERR1022273.contigs.RAST.CDS.2696

5. Transketolase, EC 2.2.1.1
   alpha-D-Ribose 5-phosphate + D-xylulose 5-phosphate(2-) ⇌ Glyceraldehyde 3-phosphate + Sedoheptulose 7-phosphate  (cytoplasm)
   Genes: ERR1022273.contigs.RAST.CDS.1434 or ERR1022273.contigs.RAST.CDS.1435

6. Transaldolase, EC 2.2.1.2
   Glyceraldehyde 3-phosphate + Sedoheptulose 7-phosphate ⇌ D-Erythrose 4-phosphate + D-Fructose 6-phosphate  (cytoplasm)

7. Sedoheptulose 1,7-bisphosphate D-glyceraldehyde-3-phosphate-lyase, EC 4.1.2.13
   Sedoheptulose 1,7-bisphosphate ⇌ Dihydroxyacetone phosphate + D-Erythrose 4-phosphate  (cytoplasm)
   Genes: ERR1022273.contigs.RAST.CDS.1358

8. Transketolase, EC 2.2.1.1
   D-Erythrose 4-phosphate + D-xylulose 5-phosphate(2-) ⇌ D-Fructose 6-phosphate + Glyceraldehyde 3-phosphate  (cytoplasm)
   Genes: ERR1022273.contigs.RAST.CDS.1434 or ERR1022273.contigs.RAST.CDS.1435

9. ATPSedoheptulose 7-phosphate 1-phosphotransferase, EC 2.7.1.11
   ATP + Sedoheptulose 7-phosphate → ADP + H+ + Sedoheptulose 1,7-bisphosphate  (cytoplasm)
   Genes: ERR1022273.contigs.RAST.CDS.274 or ERR1022273.contigs.RAST.CDS.2185 or ERR1022273.contigs.RAST.CDS.1176 or ERR1022273.contigs.RAST.CDS.564

10. Xylitol Dehydrogenase (D-Xyulose-Forming), EC 1.1.1.9
   NAD+ + xylitol ⇌ H+ + NADH + D-xylulose  (cytoplasm)
   Genes: ERR1022273.contigs.RAST.CDS.1924

Subsystem: Pentose phosphate pathway